One subsystem of AGORA 1.03 Clostridium symbiosum WAL-14163, a genome-scale metabolic model of Clostridium symbiosum WAL-14163: 141 reactions and 210 genes (part 1 of 2).

1. 4-Hydroxyphenylpropionyl-CoA:4-Hydroxyphenyllactate CoA-transferase
   (R)-3-(4-Hydroxyphenyl)lactate + (R)-3-(4-Hydroxyphenyl)propionyl-CoA ⇌ (R)-3-(4-Hydroxyphenyl)lactyl-CoA + (R)-3-(4-Hydroxyphenyl)propionate  (cytosol)
   Genes: 742740.3.peg.5057

2. Transport of 4-Aminobutyrate  via Proton Symport, Reversible
   4-Aminobutanoate [extracellular space] + H+ [extracellular space] ⇌ 4-Aminobutanoate [cytosol] + H+ [cytosol]

3. Acetaldehyde Reversible Transport
   acetaldehyde [extracellular space] ⇌ acetaldehyde [cytosol]

4. Acetate Reversible Transport via Proton Symport
   acetate [extracellular space] + H+ [extracellular space] ⇌ acetate [cytosol] + H+ [cytosol]

5. Adenosylcobalamin transport via ABC system
   Adenosylcobalamin [extracellular space] + ATP [cytosol] + H2O [cytosol] → Adenosylcobalamin [cytosol] + ADP [cytosol] + H+ [cytosol] + phosphate [cytosol]
   Genes: (742740.3.peg.1023 and 742740.3.peg.1024 and 742740.3.peg.1026) or (742740.3.peg.1023 and 742740.3.peg.3938 and 742740.3.peg.3939)

6. L-alanyl-L-aspartate transport via ABC system
   L-alanyl-L-aspartate [extracellular space] + ATP [cytosol] + H2O [cytosol] → ADP [cytosol] + L-alanyl-L-aspartate [cytosol] + H+ [cytosol] + phosphate [cytosol]
   Genes: (742740.3.peg.1654 and 742740.3.peg.1656 and 742740.3.peg.1658) or (742740.3.peg.1667 and 742740.3.peg.1669 and 742740.3.peg.1671) or (742740.3.peg.2036 and 742740.3.peg.2037 and 742740.3.peg.2038 and 742740.3.peg.2039) or 742740.3.peg.3638 or (742740.3.peg.3780 and 742740.3.peg.3781) or (742740.3.peg.3930 and 742740.3.peg.3933 and 742740.3.peg.3934) or (742740.3.peg.3998 and 742740.3.peg.4001 and 742740.3.peg.4002 and 742740.3.peg.4166 and 742740.3.peg.4170 and 742740.3.peg.4171) or 742740.3.peg.4000 or (742740.3.peg.4706 and 742740.3.peg.4707 and 742740.3.peg.4708 and 742740.3.peg.4709 and 742740.3.peg.870 and 742740.3.peg.873) or (742740.3.peg.568 and 742740.3.peg.569) or (742740.3.peg.582 and 742740.3.peg.583)

7. L-alanyl-L-glutamine transport via ABC system
   L-alanyl-L-glutamine [extracellular space] + ATP [cytosol] + H2O [cytosol] → ADP [cytosol] + L-alanyl-L-glutamine [cytosol] + H+ [cytosol] + phosphate [cytosol]
   Genes: (742740.3.peg.1654 and 742740.3.peg.1656 and 742740.3.peg.1658) or (742740.3.peg.1667 and 742740.3.peg.1669 and 742740.3.peg.1671) or (742740.3.peg.2036 and 742740.3.peg.2037 and 742740.3.peg.2038 and 742740.3.peg.2039) or 742740.3.peg.3638 or (742740.3.peg.3780 and 742740.3.peg.3781) or (742740.3.peg.3930 and 742740.3.peg.3933 and 742740.3.peg.3934) or (742740.3.peg.3998 and 742740.3.peg.4001 and 742740.3.peg.4002 and 742740.3.peg.4166 and 742740.3.peg.4170 and 742740.3.peg.4171) or 742740.3.peg.4000 or (742740.3.peg.4706 and 742740.3.peg.4707 and 742740.3.peg.4708 and 742740.3.peg.4709 and 742740.3.peg.870 and 742740.3.peg.873) or (742740.3.peg.568 and 742740.3.peg.569) or (742740.3.peg.582 and 742740.3.peg.583)

8. L-alanyl-L-glutamate transport via ABC system
   L-alanyl-L-glutamate [extracellular space] + ATP [cytosol] + H2O [cytosol] → ADP [cytosol] + L-alanyl-L-glutamate [cytosol] + H+ [cytosol] + phosphate [cytosol]
   Genes: (742740.3.peg.1654 and 742740.3.peg.1656 and 742740.3.peg.1658) or (742740.3.peg.1667 and 742740.3.peg.1669 and 742740.3.peg.1671) or (742740.3.peg.2036 and 742740.3.peg.2037 and 742740.3.peg.2038 and 742740.3.peg.2039) or 742740.3.peg.3638 or (742740.3.peg.3780 and 742740.3.peg.3781) or (742740.3.peg.3930 and 742740.3.peg.3933 and 742740.3.peg.3934) or (742740.3.peg.3998 and 742740.3.peg.4001 and 742740.3.peg.4002 and 742740.3.peg.4166 and 742740.3.peg.4170 and 742740.3.peg.4171) or 742740.3.peg.4000 or (742740.3.peg.4706 and 742740.3.peg.4707 and 742740.3.peg.4708 and 742740.3.peg.4709 and 742740.3.peg.870 and 742740.3.peg.873) or (742740.3.peg.568 and 742740.3.peg.569) or (742740.3.peg.582 and 742740.3.peg.583)

9. L-alanylglycine transport via ABC system
   L-alanylglycine [extracellular space] + ATP [cytosol] + H2O [cytosol] → ADP [cytosol] + L-alanylglycine [cytosol] + H+ [cytosol] + phosphate [cytosol]
   Genes: (742740.3.peg.1654 and 742740.3.peg.1656 and 742740.3.peg.1658) or (742740.3.peg.1667 and 742740.3.peg.1669 and 742740.3.peg.1671) or (742740.3.peg.2036 and 742740.3.peg.2037 and 742740.3.peg.2038 and 742740.3.peg.2039) or 742740.3.peg.3638 or (742740.3.peg.3780 and 742740.3.peg.3781) or (742740.3.peg.3930 and 742740.3.peg.3933 and 742740.3.peg.3934) or (742740.3.peg.3998 and 742740.3.peg.4001 and 742740.3.peg.4002 and 742740.3.peg.4166 and 742740.3.peg.4170 and 742740.3.peg.4171) or 742740.3.peg.4000 or (742740.3.peg.4706 and 742740.3.peg.4707 and 742740.3.peg.4708 and 742740.3.peg.4709 and 742740.3.peg.870 and 742740.3.peg.873) or (742740.3.peg.568 and 742740.3.peg.569) or (742740.3.peg.582 and 742740.3.peg.583)

10. L-alanyl-L-histidine transport via ABC system
   L-alanyl-L-histidine [extracellular space] + ATP [cytosol] + H2O [cytosol] → ADP [cytosol] + L-alanyl-L-histidine [cytosol] + H+ [cytosol] + phosphate [cytosol]
   Genes: (742740.3.peg.1654 and 742740.3.peg.1656 and 742740.3.peg.1658) or (742740.3.peg.1667 and 742740.3.peg.1669 and 742740.3.peg.1671) or (742740.3.peg.2036 and 742740.3.peg.2037 and 742740.3.peg.2038 and 742740.3.peg.2039) or 742740.3.peg.3638 or (742740.3.peg.3780 and 742740.3.peg.3781) or (742740.3.peg.3930 and 742740.3.peg.3933 and 742740.3.peg.3934) or (742740.3.peg.3998 and 742740.3.peg.4001 and 742740.3.peg.4002 and 742740.3.peg.4166 and 742740.3.peg.4170 and 742740.3.peg.4171) or 742740.3.peg.4000 or (742740.3.peg.4706 and 742740.3.peg.4707 and 742740.3.peg.4708 and 742740.3.peg.4709 and 742740.3.peg.870 and 742740.3.peg.873) or (742740.3.peg.568 and 742740.3.peg.569) or (742740.3.peg.582 and 742740.3.peg.583)

11. L-alanyl-L-leucine transport via ABC system
   L-alanyl-L-leucine [extracellular space] + ATP [cytosol] + H2O [cytosol] → ADP [cytosol] + L-alanyl-L-leucine [cytosol] + H+ [cytosol] + phosphate [cytosol]
   Genes: (742740.3.peg.1654 and 742740.3.peg.1656 and 742740.3.peg.1658) or (742740.3.peg.1667 and 742740.3.peg.1669 and 742740.3.peg.1671) or (742740.3.peg.2036 and 742740.3.peg.2037 and 742740.3.peg.2038 and 742740.3.peg.2039) or 742740.3.peg.3638 or (742740.3.peg.3780 and 742740.3.peg.3781) or (742740.3.peg.3930 and 742740.3.peg.3933 and 742740.3.peg.3934) or (742740.3.peg.3998 and 742740.3.peg.4001 and 742740.3.peg.4002 and 742740.3.peg.4166 and 742740.3.peg.4170 and 742740.3.peg.4171) or 742740.3.peg.4000 or (742740.3.peg.4706 and 742740.3.peg.4707 and 742740.3.peg.4708 and 742740.3.peg.4709 and 742740.3.peg.870 and 742740.3.peg.873) or (742740.3.peg.568 and 742740.3.peg.569) or (742740.3.peg.582 and 742740.3.peg.583)

12. L-alanyl-L-threonine transport via ABC system
   L-alanyl-L-threonine [extracellular space] + ATP [cytosol] + H2O [cytosol] → ADP [cytosol] + L-alanyl-L-threonine [cytosol] + H+ [cytosol] + phosphate [cytosol]
   Genes: (742740.3.peg.1654 and 742740.3.peg.1656 and 742740.3.peg.1658) or (742740.3.peg.1667 and 742740.3.peg.1669 and 742740.3.peg.1671) or (742740.3.peg.2036 and 742740.3.peg.2037 and 742740.3.peg.2038 and 742740.3.peg.2039) or 742740.3.peg.3638 or (742740.3.peg.3780 and 742740.3.peg.3781) or (742740.3.peg.3930 and 742740.3.peg.3933 and 742740.3.peg.3934) or (742740.3.peg.3998 and 742740.3.peg.4001 and 742740.3.peg.4002 and 742740.3.peg.4166 and 742740.3.peg.4170 and 742740.3.peg.4171) or 742740.3.peg.4000 or (742740.3.peg.4706 and 742740.3.peg.4707 and 742740.3.peg.4708 and 742740.3.peg.4709 and 742740.3.peg.870 and 742740.3.peg.873) or (742740.3.peg.568 and 742740.3.peg.569) or (742740.3.peg.582 and 742740.3.peg.583)

13. Alanine-Sodium symporter
   L-alanine [extracellular space] + Sodium [extracellular space] ⇌ L-alanine [cytosol] + Sodium [cytosol]
   Genes: 742740.3.peg.886

14. Allatoin transport in via proton symport
   Allantoin [extracellular space] + H+ [extracellular space] ⇌ Allantoin [cytosol] + H+ [cytosol]
   Genes: 742740.3.peg.3978

15. L-arabinose transport via ABC system, EC 3.6.3.17
   L-arabinose [extracellular space] + ATP [cytosol] + H2O [cytosol] → ADP [cytosol] + L-arabinose [cytosol] + H+ [cytosol] + phosphate [cytosol]
   Genes: 742740.3.peg.3078 or 742740.3.peg.843

16. L arginine transport in via proton symport
   L-argininium(1+) [extracellular space] + H+ [extracellular space] → L-argininium(1+) [cytosol] + H+ [cytosol]

17. Y+Lat2 Utilized Transport
   L-argininium(1+) [extracellular space] + Ornithine [cytosol] ⇌ L-argininium(1+) [cytosol] + Ornithine [extracellular space]
   Genes: 742740.3.peg.1755 or 742740.3.peg.2072 or 742740.3.peg.2162 or 742740.3.peg.245 or (742740.3.peg.2935 and 742740.3.peg.4156) or 742740.3.peg.457 or (742740.3.peg.4687 and 742740.3.peg.4689) or 742740.3.peg.778

18. arsenobetaine transport in via ABC system
   Arsenobetaine [extracellular space] + ATP [cytosol] + H2O [cytosol] → ADP [cytosol] + Arsenobetaine [cytosol] + H+ [cytosol] + phosphate [cytosol]
   Genes: 742740.3.peg.2917

19. arsenobetaine transport in via proton symport
   Arsenobetaine [extracellular space] + H+ [extracellular space] ⇌ Arsenobetaine [cytosol] + H+ [cytosol]
   Genes: 742740.3.peg.1698 or (742740.3.peg.590 and 742740.3.peg.594) or 742740.3.peg.796

20. L-asparagine reversible transport via proton symport
   L-asparagine [extracellular space] + H+ [extracellular space] ⇌ L-asparagine [cytosol] + H+ [cytosol]

21. L-aspartate reversible transport via proton symport
   L-aspartate(1-) [extracellular space] + H+ [extracellular space] ⇌ L-aspartate(1-) [cytosol] + H+ [cytosol]

22. Transport of (R)-3-hydroxybutanoate [extraorganism-cytosol](passive)
   (R)-3-hydroxybutyrate [extracellular space] ⇌ (R)-3-hydroxybutyrate [cytosol]
   Genes: 742740.3.peg.3761

23. Bile acid transport, cholate
   Cholate [extracellular space] + H+ [extracellular space] ⇌ Cholate [cytosol] + H+ [cytosol]

24. Bile acid transport, 7-Dehydrocholate
   3alpha,12alpha-Dihydroxy-7-oxo-5beta-cholanate [extracellular space] + H+ [extracellular space] ⇌ 3alpha,12alpha-Dihydroxy-7-oxo-5beta-cholanate [cytosol] + H+ [cytosol]

25. Biotin transport via ABC system
   ATP [cytosol] + Biotin [extracellular space] + H2O [cytosol] → ADP [cytosol] + Biotin [cytosol] + H+ [cytosol] + phosphate [cytosol]
   Genes: 742740.3.peg.1289 or 742740.3.peg.2752 or 742740.3.peg.2810

26. Butyrate Transport via Proton Symport, Reversible
   butyrate [extracellular space] + H+ [extracellular space] ⇌ butyrate [cytosol] + H+ [cytosol]

27. calcium transport via ABC system, EC 3.6.3, 3.6.3.8
   ATP [cytosol] + calcium(2+) [extracellular space] + H2O [cytosol] → ADP [cytosol] + calcium(2+) [cytosol] + H+ [cytosol] + phosphate [cytosol]

28. Cob(1)alamin transport via ABC system, EC 3.6.3.33
   ATP [cytosol] + Cob(I)alamin [extracellular space] + H2O [cytosol] → ADP [cytosol] + Cob(I)alamin [cytosol] + H+ [cytosol] + phosphate [cytosol]
   Genes: (742740.3.peg.1023 and 742740.3.peg.1024 and 742740.3.peg.1026) or (742740.3.peg.1023 and 742740.3.peg.3938 and 742740.3.peg.3939)

29. Cob(II)alamin transport via ABC system
   ATP [cytosol] + Cob(II)alamin [extracellular space] + H2O [cytosol] → ADP [cytosol] + Cob(II)alamin [cytosol] + H+ [cytosol] + phosphate [cytosol]
   Genes: (742740.3.peg.1023 and 742740.3.peg.1024 and 742740.3.peg.1026) or (742740.3.peg.1023 and 742740.3.peg.3938 and 742740.3.peg.3939)

30. cadmium transport out via ABC system, EC 3.6.3.3, 3.6.3.46
   ATP [cytosol] + Cadmium [cytosol] + H2O [cytosol] → ADP [cytosol] + Cadmium [extracellular space] + H+ [cytosol] + phosphate [cytosol]
   Genes: 742740.3.peg.144 or 742740.3.peg.1614 or 742740.3.peg.2429 or 742740.3.peg.4324 or 742740.3.peg.4702

31. cellobiose transport via PEPPyr PTS
   cellobiose [extracellular space] + Phosphoenolpyruvate [cytosol] → 6-Phospho-beta-D-glucosyl-(1,4)-D-glucose [cytosol] + pyruvate [cytosol]
   Genes: 742740.3.peg.5036

32. Transport of Pyruvate Reversible via Proton Symport
   H+ [extracellular space] + pyruvate [extracellular space] ⇌ H+ [cytosol] + pyruvate [cytosol]

33. L-cysteinylglycine transport via ABC system
   ATP [cytosol] + L-cysteinylglycine [extracellular space] + H2O [cytosol] → ADP [cytosol] + L-cysteinylglycine [cytosol] + H+ [cytosol] + phosphate [cytosol]
   Genes: (742740.3.peg.1654 and 742740.3.peg.1656 and 742740.3.peg.1658) or (742740.3.peg.1667 and 742740.3.peg.1669 and 742740.3.peg.1671) or (742740.3.peg.2036 and 742740.3.peg.2037 and 742740.3.peg.2038 and 742740.3.peg.2039) or 742740.3.peg.3638 or (742740.3.peg.3780 and 742740.3.peg.3781) or (742740.3.peg.3930 and 742740.3.peg.3933 and 742740.3.peg.3934) or (742740.3.peg.3998 and 742740.3.peg.4001 and 742740.3.peg.4002 and 742740.3.peg.4166 and 742740.3.peg.4170 and 742740.3.peg.4171) or 742740.3.peg.4000 or (742740.3.peg.4706 and 742740.3.peg.4707 and 742740.3.peg.4708 and 742740.3.peg.4709 and 742740.3.peg.870 and 742740.3.peg.873) or (742740.3.peg.568 and 742740.3.peg.569) or (742740.3.peg.582 and 742740.3.peg.583)

34. citrate-Mg transport in via proton symport
   Citrate-Mg [extracellular space] + H+ [extracellular space] → Citrate-Mg [cytosol] + H+ [cytosol]
   Genes: 742740.3.peg.2447

35. CO2 Transporter via Diffusion
   CO2 [extracellular space] ⇌ CO2 [cytosol]

36. cobalt transport in/out via permease (no H+)
   Co2+ [cytosol] ⇌ Co2+ [extracellular space]
   Genes: 742740.3.peg.956

37. chromate transport out via proton antiport
   chromate [cytosol] + H+ [extracellular space] ⇌ chromate [extracellular space] + H+ [cytosol]
   Genes: (742740.3.peg.3647 and 742740.3.peg.3648 and 742740.3.peg.4242) or (742740.3.peg.4498 and 742740.3.peg.4499) or 742740.3.peg.5102

38. cytosine transport inout via proton symporter
   cytosine [extracellular space] + H+ [extracellular space] ⇌ cytosine [cytosol] + H+ [cytosol]
   Genes: 742740.3.peg.3978 or 742740.3.peg.757

39. Crotono-betaine ABC transport
   ATP [cytosol] + crotonobetaine [extracellular space] + H2O [cytosol] → ADP [cytosol] + crotonobetaine [cytosol] + H+ [cytosol] + phosphate [cytosol]
   Genes: 742740.3.peg.2917

40. L-cysteine reversible transport via proton symport
   L-cysteine [extracellular space] + H+ [extracellular space] ⇌ L-cysteine [cytosol] + H+ [cytosol]

41. Dephospho-CoA transporter, irreversible
   Dephospho-CoA [extracellular space] + 2 H+ [extracellular space] → Dephospho-CoA [cytosol] + 2 H+ [cytosol]

42. Deoxyribose transport via ABC system
   ATP [cytosol] + 2-deoxy-D-ribose [extracellular space] + H2O [cytosol] → ADP [cytosol] + 2-deoxy-D-ribose [cytosol] + H+ [cytosol] + phosphate [cytosol]
   Genes: (742740.3.peg.1574 and 742740.3.peg.1576) or (742740.3.peg.2152 and 742740.3.peg.2153) or (742740.3.peg.2458 and 742740.3.peg.2459 and 742740.3.peg.2460) or (742740.3.peg.2925 and 742740.3.peg.2926) or (742740.3.peg.3138 and 742740.3.peg.3139 and 742740.3.peg.3140 and 742740.3.peg.4930) or (742740.3.peg.427 and 742740.3.peg.428) or 742740.3.peg.4733 or (742740.3.peg.4739 and 742740.3.peg.4740 and 742740.3.peg.4741) or (742740.3.peg.519 and 742740.3.peg.520) or (742740.3.peg.558 and 742740.3.peg.559) or (742740.3.peg.800 and 742740.3.peg.801 and 742740.3.peg.802)

43. D-Lactate Transport via Proton Symport
   H+ [extracellular space] + (R)-lactate [extracellular space] ⇌ H+ [cytosol] + (R)-lactate [cytosol]

44. Na+ lactate / malate H+ antiporter
   H+ [cytosol] + (R)-lactate [extracellular space] + (S)-malate(2-) [cytosol] + Sodium [extracellular space] ⇌ H+ [extracellular space] + (R)-lactate [cytosol] + (S)-malate(2-) [extracellular space] + Sodium [cytosol]
   Genes: 742740.3.peg.3754

45. malate-H+/na1[c]-lactate antiporter
   2 H+ [extracellular space] + (S)-lactate [cytosol] + (S)-malate(2-) [extracellular space] + Sodium [cytosol] ⇌ 2 H+ [cytosol] + (S)-lactate [extracellular space] + (S)-malate(2-) [cytosol] + Sodium [extracellular space]
   Genes: 742740.3.peg.3754

46. L-lactate reversible transport via proton symport irreversible
   H+ [extracellular space] + (S)-lactate [extracellular space] → H+ [cytosol] + (S)-lactate [cytosol]

47. na1[c]/malate symporter
   (S)-malate(2-) [extracellular space] + Sodium [extracellular space] ⇌ (S)-malate(2-) [cytosol] + Sodium [cytosol]
   Genes: 742740.3.peg.3754

48. Ethanolamine transport in via proton symport
   etha [extracellular space] + H+ [extracellular space] → Ethanolamine [cytosol] + H+ [cytosol]
   Genes: 742740.3.peg.879

49. Ethanol Reversible Transport
   ethanol [extracellular space] ⇌ ethanol [cytosol]

50. iron (II) transport via ABC system
   ATP [cytosol] + Fe2+ [extracellular space] + H2O [cytosol] → ADP [cytosol] + Fe2+ [cytosol] + H+ [cytosol] + phosphate [cytosol]
   Genes: 742740.3.peg.1039 or 742740.3.peg.2 or 742740.3.peg.3242 or 742740.3.peg.3419 or 742740.3.peg.748

51. iron (III) transport via ABC system, EC 3.6.3.30
   ATP [cytosol] + Fe3+ [extracellular space] + H2O [cytosol] → ADP [cytosol] + Fe3+ [cytosol] + H+ [cytosol] + phosphate [cytosol]

52. formate transport in via proton symport
   Formate [extracellular space] + H+ [extracellular space] ⇌ Formate [cytosol] + H+ [cytosol]

53. D-fructose transport via PEP:Pyr PTS
   D-Fructose [extracellular space] + Phosphoenolpyruvate [cytosol] → D-Fructose 1-phosphate [cytosol] + pyruvate [cytosol]
   Genes: 742740.3.peg.1170 and 742740.3.peg.2223

54. fumarate reversible transport via symport
   Fumarate [extracellular space] + H+ [extracellular space] ⇌ Fumarate [cytosol] + H+ [cytosol]
   Genes: 742740.3.peg.1823 or (742740.3.peg.2076 and 742740.3.peg.2943) or 742740.3.peg.2820 or 742740.3.peg.2981 or 742740.3.peg.3099 or 742740.3.peg.3342 or 742740.3.peg.3537 or 742740.3.peg.3569 or 742740.3.peg.4345 or 742740.3.peg.4355 or 742740.3.peg.467 or 742740.3.peg.717

55. D-galactose transport via ABC system, EC 3.6.3.17
   ATP [cytosol] + D-Galactose [extracellular space] + H2O [cytosol] → ADP [cytosol] + D-Galactose [cytosol] + H+ [cytosol] + phosphate [cytosol]
   Genes: 742740.3.peg.1782 and 742740.3.peg.1783 and 742740.3.peg.1784 and 742740.3.peg.1785

56. gbbtn[c] ABC transport
   ATP [cytosol] + gamma-butyrobetaine [extracellular space] + H2O [cytosol] → ADP [cytosol] + gamma-butyrobetaine [cytosol] + H+ [cytosol] + phosphate [cytosol]
   Genes: 742740.3.peg.2917

57. D-glucose transport via ABC system, EC 3.6.3.17
   ATP [cytosol] + D-glucose [extracellular space] + H2O [cytosol] → ADP [cytosol] + D-glucose [cytosol] + H+ [cytosol] + phosphate [cytosol]
   Genes: 742740.3.peg.3078 or 742740.3.peg.843

58. D-glucose transport via PEP:Pyr PTS
   D-glucose [extracellular space] + Phosphoenolpyruvate [cytosol] → D-Glucose 6-phosphate [cytosol] + pyruvate [cytosol]
   Genes: 742740.3.peg.1943

59. L-glutamine reversible transport via proton symport
   L-glutamine [extracellular space] + H+ [extracellular space] ⇌ L-glutamine [cytosol] + H+ [cytosol]

60. Glutarate transport via proton symport, reversible
   Glutarate [extracellular space] + H+ [extracellular space] ⇌ Glutarate [cytosol] + H+ [cytosol]

61. L-glutamate transport via ABC system, EC 3.6.3.21
   ATP [cytosol] + L-glutamate(1-) [extracellular space] + H2O [cytosol] → ADP [cytosol] + L-glutamate(1-) [cytosol] + H+ [cytosol] + phosphate [cytosol]
   Genes: (742740.3.peg.3007 and 742740.3.peg.3008) or 742740.3.peg.3380

62. L-glutamate transport via proton symport, reversible
   L-glutamate(1-) [extracellular space] + H+ [extracellular space] ⇌ L-glutamate(1-) [cytosol] + H+ [cytosol]
   Genes: 742740.3.peg.1262 or 742740.3.peg.331

63. Glycyl-L-asparagine transport via ABC system
   ATP [cytosol] + Glycyl-L-asparagine [extracellular space] + H2O [cytosol] → ADP [cytosol] + Glycyl-L-asparagine [cytosol] + H+ [cytosol] + phosphate [cytosol]
   Genes: (742740.3.peg.1654 and 742740.3.peg.1656 and 742740.3.peg.1658) or (742740.3.peg.1667 and 742740.3.peg.1669 and 742740.3.peg.1671) or (742740.3.peg.2036 and 742740.3.peg.2037 and 742740.3.peg.2038 and 742740.3.peg.2039) or 742740.3.peg.3638 or (742740.3.peg.3780 and 742740.3.peg.3781) or (742740.3.peg.3930 and 742740.3.peg.3933 and 742740.3.peg.3934) or (742740.3.peg.3998 and 742740.3.peg.4001 and 742740.3.peg.4002 and 742740.3.peg.4166 and 742740.3.peg.4170 and 742740.3.peg.4171) or 742740.3.peg.4000 or (742740.3.peg.4706 and 742740.3.peg.4707 and 742740.3.peg.4708 and 742740.3.peg.4709 and 742740.3.peg.870 and 742740.3.peg.873) or (742740.3.peg.568 and 742740.3.peg.569) or (742740.3.peg.582 and 742740.3.peg.583)

64. Glycyl-L-aspartate transport via ABC system
   ATP [cytosol] + Glycyl-L-aspartate [extracellular space] + H2O [cytosol] → ADP [cytosol] + Glycyl-L-aspartate [cytosol] + H+ [cytosol] + phosphate [cytosol]
   Genes: (742740.3.peg.1654 and 742740.3.peg.1656 and 742740.3.peg.1658) or (742740.3.peg.1667 and 742740.3.peg.1669 and 742740.3.peg.1671) or (742740.3.peg.2036 and 742740.3.peg.2037 and 742740.3.peg.2038 and 742740.3.peg.2039) or 742740.3.peg.3638 or (742740.3.peg.3780 and 742740.3.peg.3781) or (742740.3.peg.3930 and 742740.3.peg.3933 and 742740.3.peg.3934) or (742740.3.peg.3998 and 742740.3.peg.4001 and 742740.3.peg.4002 and 742740.3.peg.4166 and 742740.3.peg.4170 and 742740.3.peg.4171) or 742740.3.peg.4000 or (742740.3.peg.4706 and 742740.3.peg.4707 and 742740.3.peg.4708 and 742740.3.peg.4709 and 742740.3.peg.870 and 742740.3.peg.873) or (742740.3.peg.568 and 742740.3.peg.569) or (742740.3.peg.582 and 742740.3.peg.583)

65. Glycine betaine transport via ABC system
   ATP [cytosol] + glycine betaine [extracellular space] + H2O [cytosol] → ADP [cytosol] + glycine betaine [cytosol] + H+ [cytosol] + phosphate [cytosol]
   Genes: (742740.3.peg.2917 and 742740.3.peg.2918) or 742740.3.peg.4661

66. Glycine betaine transport via proton symport, reversible
   glycine betaine [extracellular space] + H+ [extracellular space] ⇌ glycine betaine [cytosol] + H+ [cytosol]
   Genes: 742740.3.peg.1698 or (742740.3.peg.590 and 742740.3.peg.594) or 742740.3.peg.796

67. sn-Glycerol 3-phosphate transport via ABC system, EC 3.6.3.20
   ATP [cytosol] + Glycerol 3-phosphate [extracellular space] + H2O [cytosol] → ADP [cytosol] + Glycerol 3-phosphate [cytosol] + H+ [cytosol] + phosphate [cytosol]
   Genes: 742740.3.peg.1715

68. Gly-Cys ABC transporter
   ATP [cytosol] + Gly-Cys [extracellular space] + H2O [cytosol] → ADP [cytosol] + Gly-Cys [cytosol] + H+ [cytosol] + phosphate [cytosol]
   Genes: (742740.3.peg.1654 and 742740.3.peg.1656 and 742740.3.peg.1658) or (742740.3.peg.1667 and 742740.3.peg.1669 and 742740.3.peg.1671) or (742740.3.peg.2036 and 742740.3.peg.2037 and 742740.3.peg.2038 and 742740.3.peg.2039) or 742740.3.peg.3638 or (742740.3.peg.3780 and 742740.3.peg.3781) or (742740.3.peg.3930 and 742740.3.peg.3933 and 742740.3.peg.3934) or (742740.3.peg.3998 and 742740.3.peg.4001 and 742740.3.peg.4002 and 742740.3.peg.4166 and 742740.3.peg.4170 and 742740.3.peg.4171) or 742740.3.peg.4000 or (742740.3.peg.4706 and 742740.3.peg.4707 and 742740.3.peg.4708 and 742740.3.peg.4709 and 742740.3.peg.870 and 742740.3.peg.873) or (742740.3.peg.568 and 742740.3.peg.569) or (742740.3.peg.582 and 742740.3.peg.583)

Subsystem: Transport, extracellular